A KEGG organism pathway
Organism: Candidatus Portiera aleyrodidarum TV (Prokaryotes > Bacteria > other Gammaproteobacteria > Portiera)
Projected from a reference pathway through KEGG orthologs, so not all of it need apply to this organism.

Genes:
* PalTV_083: 16S ribosomal RNA [K01977]
* PalTV_081: 23S ribosomal RNA [K01980]
* PalTV_080: 5S ribosomal RNA [K01985]
* rpsA (PalTV_252): ribosomal protein S1 [K02945]
* rpsB (PalTV_021): ribosomal protein S2 [K02967]
* rpsC (PalTV_128): ribosomal protein S3 [K02982]
* rpsD (PalTV_111): ribosomal protein S4 [K02986]
* rpsE (PalTV_117): ribosomal protein S5 [K02988]
* rpsF (PalTV_163): ribosomal protein S6 [K02990]
* rpsG (PalTV_138): ribosomal protein S7 [K02992]
* rpsH (PalTV_120): ribosomal protein S8 [K02994]
* rpsI (PalTV_223): ribosomal protein S9 [K02996]
* rpsJ (PalTV_135): ribosomal protein S10 [K02946]
* rpsK (PalTV_112): ribosomal protein S11 [K02948]
* rpsL (PalTV_139): ribosomal protein S12 [K02950]
* rpsM (PalTV_113): ribosomal protein S13 [K02952]
* rpsN (PalTV_121): ribosomal protein S14 [K02954]
* rpsO (PalTV_004): ribosomal protein S15 [K02956]
* rpsP (PalTV_095): ribosomal protein S16 [K02959]
* rpsQ (PalTV_125): ribosomal protein S17 [K02961]
* rpsR (PalTV_162): ribosomal protein S18 [K02963]
* rpsS (PalTV_130): ribosomal protein S19 [K02965]
* rpsT (PalTV_104): ribosomal protein S20 [K02968]
* rpsU (PalTV_157): ribosomal protein S21 [K02970]
* rplB (PalTV_131): ribosomal protein L2 [K02886]
* rplC (PalTV_134): ribosomal protein L3 [K02906]
* rplD (PalTV_133): ribosomal protein L4 [K02926]
* rplE (PalTV_122): ribosomal protein L5 [K02931]
* rplF (PalTV_119): ribosomal protein L6 [K02933]
* rplI (PalTV_161): ribosomal protein L9 [K02939]
* rplJ (PalTV_143): ribosomal protein L10 [K02864]
* rplK (PalTV_144): ribosomal protein L11 [K02867]
* rplL (PalTV_142): ribosomal protein L12 [K02935]
* rplM (PalTV_224): ribosomal protein L13 [K02871]
* rplN (PalTV_124): ribosomal protein L14 [K02874]
* rplO (PalTV_116): ribosomal protein L15 [K02876]
* rplP (PalTV_127): ribosomal protein L16 [K02878]
* rplQ (PalTV_109): ribosomal protein L17 [K02879]
* rplR (PalTV_118): ribosomal protein L18 [K02881]
* rplS (PalTV_093): ribosomal protein L19 [K02884]
* rplT (PalTV_060): LSU ribosomal protein L20P [K02887]
* rplU (PalTV_107): ribosomal protein L21 [K02888]
* rplV (PalTV_129): ribosomal protein L22 [K02890]
* rplW (PalTV_132): ribosomal protein L23 [K02892]
* rplX (PalTV_123): ribosomal protein L24 [K02895]
* rplY (PalTV_234): ribosomal protein L25 [K02897]
* rpmA (PalTV_106): ribosomal protein L27 [K02899]
* rpmB (PalTV_086): ribosomal protein L28 [K02902]
* rpmC (PalTV_126): ribosomal protein L29 [K02904]
* rpmE (PalTV_031): ribosomal protein L31 [K02909]
* rpmG (PalTV_085): ribosomal protein L33 [K02913]
* rpmH (PalTV_271): ribosomal protein L34 [K02914]
* rpmI (PalTV_061): LSU ribosomal protein L35P [K02916]
* rpmJ (PalTV_114): ribosomal protein L36 [K02919]

The pathway described above: Ribosome - Candidatus Portiera aleyrodidarum TV
KEGG pathway pld03010
Class: Genetic Information Processing > Translation
